One subsystem of Path2Models BMID000000140866, a genome-scale metabolic model of Calditerrivibrio nitroreducens (strain DSM 19672 / NBRC 101217 / Yu37-1): 3 reactions and 4 genes.
The model assigns no subsystems; reactions are grouped by the KEGG pathway of their KEGG reaction, so a group may be only a fragment of its pathway. Arrows are two-way because the pipeline did not curate directions.

1. (R)-3-Hydroxybutanoate:NAD+ oxidoreductase, EC 1.1.1.30
   (R)-3-hydroxybutanoate + NAD(+) <=> H(+) + NADH(2-) + acetoacetate  (intracellular)
   Genes: Calni_1356 or MetaCyc_GHD1_1389_MONOMER
   KEGG R01361

2. succinyl-CoA:acetoacetate CoA-transferase, EC 2.8.3.5
   acetoacetate + succinyl-CoA(5-) <=> acetoacetyl-CoA(4-) + succinate(2-)  (intracellular)
   Genes: Calni_1355
   KEGG R00410

3. Acetyl-CoA:acetyl-CoA C-acetyltransferase, EC 2.3.1.16, 2.3.1.9
   CoA + acetoacetyl-CoA(4-) <=> 2 acetyl-CoA(4-)  (intracellular)
   Genes: Calni_1354
   KEGG R00238

Subsystem: Synthesis and degradation of ketone bodies